CoA synthesis in Enterococcus faecalis B1327
Subsystem of AGORA2 Enterococcus faecalis B1327, a genome-scale metabolic model of Enterococcus faecalis B1327, version 2.01. It holds 11 reactions and 12 genes.

reaction | equation | compartment | EC | gene rule | PMID
ACPS1: acyl-carrier protein synthase | apoprotein + CoA => acyl carrier protein + H+ + adenosine 3,5-bismonophosphate(4-) | cytosol | 2.7.8.7 | QAI_RS06945 | -
MOHMT: 3-methyl-2-oxobutanoate hydroxymethyltransferase | 3-methyl-2-oxobutanoate + H2O + 5,10-Methylenetetrahydrofolate => 2-Dehydropantoate + 5,6,7,8-Tetrahydrofolate | cytosol | 2.1.2.11 | 1151210.3.1530.peg | -
DPR: 2-dehydropantoate 2-reductase | 2-Dehydropantoate + H+ + NADPH => NADP+ + (R)-Pantoate | cytosol | 1.1.1.169 | 1151210.3.1334.peg or 1151210.3.2027.peg or 1151210.3.240.peg | -
PANTS: pantothenate synthase | beta-alanine + ATP + (R)-Pantoate => AMP + H+ + (R)-Pantothenate + Diphosphate | cytosol | 6.3.2.1 | 1151210.3.1529.peg | -
PNTK: Pantothenate Kinase | ATP + (R)-Pantothenate => D-4-Phosphopantothenate + ADP + H+ | cytosol | 2.7.1.33 | 1151210.3.3003_7.peg | -
PPNCL3: Phosphopantothenate-Cysteine Ligase | D-4-Phosphopantothenate + ATP + L-cysteine => N-((R)-4-Phosphopantothenoyl)-L-cysteine + AMP + H+ + Diphosphate | cytosol | 6.3.2.-, 6.3.2.5 | QAI_RS15250 | -
PPCDC: Phosphopantothenoylcysteine Decarboxylase | N-((R)-4-Phosphopantothenoyl)-L-cysteine + H+ => CO2 + Pantetheine 4-phosphate | cytosol | 4.1.1.36 | 1151210.3.2188.peg | -
PTPAT: Phosphopantetheine Adenylyltransferase (Ec 2.7.7.3) | ATP + H+ + Pantetheine 4-phosphate => Dephospho-CoA + Diphosphate | cytosol | - | 1151210.3.2033_15.peg | -
DPCOAK: Dephospho Coenzyme A Kinase | ATP + Dephospho-CoA => ADP + CoA + H+ | cytosol | 2.7.1.24 | 1151210.3.595_12.peg | -
r0578: ATP:Pantothenate 4-Phosphotransferase | ATP + pantetheine <=> ADP + H+ + Pantetheine 4-phosphate | cytosol | 2.7.1.33 | 1151210.3.3003_7.peg | -
r0671: (R)-4-Phosphopantothenate:L-Cysteine Ligase Ec:6.3.2.5 | D-4-Phosphopantothenate + CTP + L-cysteine => N-((R)-4-Phosphopantothenoyl)-L-cysteine + CMP + H+ + Diphosphate | cytosol | 6.3.2.5 | 1151210.3.2187.peg | -

Genes: QAI_RS06945, 1151210.3.595_12.peg, 1151210.3.1334.peg, 1151210.3.2027.peg, 1151210.3.240.peg, 1151210.3.1530.peg, 1151210.3.1529.peg, 1151210.3.3003_7.peg, 1151210.3.2188.peg, QAI_RS15250, 1151210.3.2033_15.peg, 1151210.3.2187.peg